One subsystem of AGORA2 Escherichia coli 2747800, a genome-scale metabolic model of Escherichia coli 2747800, version 2.01: 585 reactions and 113 genes.

1. Demand for ATP, Cytosolic
   ATP + H2O -> ADP + H+ + phosphate  (cytosol)

2. DNA replication
   -> DNA replication  (cytosol)
   Genes: (WP_001733143.1 or EC2747800_RS12610) and EC2747800_RS21050 and EC2747800_RS07540 and unknown genes and EC2747800_RS06485 and unknown gene and (WP_000072067.1 or EC2747800_RS20445) and unknown gene and EC2747800_RS21700 and (EC2747800_RS26810 or EC2747800_RS26345 or EC2747800_RS22340) and (EC2747800_RS17670 or WP_001426197.1) and unknown gene and EC2747800_RS02770 and EC2747800_RS03520 and EC2747800_RS20460 and EC2747800_RS13435 and EC2747800_RS17480 and EC2747800_RS00895 and EC2747800_RS17435 and EC2747800_RS20455 and unknown genes

3. Protein biosynthesis
   -> Protein biosynthesis  (cytosol)
   Genes: unknown gene and EC2747800_RS23070 and EC2747800_RS14975 and EC2747800_RS00085 and EC2747800_RS18985 and EC2747800_RS01655 and unknown gene and EC2747800_RS23060 and EC2747800_RS05605 and EC2747800_RS18945 and EC2747800_RS18815 and EC2747800_RS14440 and EC2747800_RS10765 and EC2747800_RS18850 and EC2747800_RS18835 and EC2747800_RS21935 and EC2747800_RS18865 and (EC2747800_RS16160 or EC2747800_RS22690) and EC2747800_RS18905 and EC2747800_RS18180 and (EC2747800_RS18840 or EC2747800_RS01895) and EC2747800_RS18915 and EC2747800_RS18855 and EC2747800_RS14425 and EC2747800_RS00100 and EC2747800_RS06435 and EC2747800_RS05415 and EC2747800_RS18895 and EC2747800_RS18940 and EC2747800_RS18830 and (EC2747800_RS18780 or WP_000004432.1 or WP_001300269.1 or EC2747800_RS28940) and EC2747800_RS18860 and EC2747800_RS18910 and EC2747800_RS18930 and EC2747800_RS13935 and EC2747800_RS01650 and EC2747800_RS10705 and EC2747800_RS00820 and EC2747800_RS18935 and EC2747800_RS18285 and EC2747800_RS18950 and EC2747800_RS20465 and EC2747800_RS00915 and EC2747800_RS23075 and EC2747800_RS18885 and EC2747800_RS18880 and EC2747800_RS09895 and EC2747800_RS18920 and EC2747800_RS18925 and EC2747800_RS20005 and EC2747800_RS18480 and EC2747800_RS09880 and EC2747800_RS18890 and EC2747800_RS09875 and EC2747800_RS18870 and EC2747800_RS18825 and EC2747800_RS18280 and unknown gene and EC2747800_RS21940 and EC2747800_RS17665 and EC2747800_RS03050 and EC2747800_RS18875 and EC2747800_RS09480 and EC2747800_RS23625 and unknown gene and EC2747800_RS18485 and EC2747800_RS13390 and EC2747800_RS21930 and EC2747800_RS09890 and EC2747800_RS18900 and EC2747800_RS18990 and EC2747800_RS19205 and EC2747800_RS03530 and EC2747800_RS20010 and EC2747800_RS12015 and (EC2747800_RS21705 or EC2747800_RS01900) and EC2747800_RS09905

4. RNA transcription
   -> RNA transcription  (cytosol)
   Genes: EC2747800_RS18820 and EC2747800_RS17620 and unknown genes and EC2747800_RS21950 and EC2747800_RS14215 and (WP_000239730.1 or EC2747800_RS20470) and EC2747800_RS14430 and EC2747800_RS13055 and EC2747800_RS21945 and (EC2747800_RS18200 or WP_001031057.1) and unknown gene and (EC2747800_RS17675 or WP_001724969.1)

Boundary reactions, cytosol, leaves the system: 4-Hydroxy-benzyl alcohol; 5-deoxyribose; 5-Methylthio-D-ribose; S-Adenosyl-4-methylthio-2-oxobutanoate; glycolaldehyde; Hydroquinone; Sodium; Biotin; 5-Deoxyadenosine; glycine betaine; KDO(2)-lipid IV(A) with laurate; [ThiS protein].

Boundary reactions, cytosol, both ways: 4,5-dihydroxy-2,3-pentanedione; Produced biomass; Peptidoglycan polymer (n-1 subunits); 5,6-Dimethylbenzimidazole; Sulfur; Thiocarboxy-[ThiS protein].

Boundary reactions, extracellular space, both ways: 1,5-Diaminopentane; 1-hydroxy S-ibuprofen; 1-hydroxy S-ibuprofen-glucuronide; 1-OH-midazolam-glucuronide; 1-OH-midazolam; 2-Dehydro-3-deoxy-D-gluconate; 2-Demethylmenaquinone 8; 2-hydroxy-atorvastatin-acid / ortho-hydroxy-atorvastatin acid; 2-hydroxy-atorvastatin-acyl-glucuronide; 2-hydroxy-atorvastatin-lactone / ortho-hydroxy-atorvastatin lactone; 2-hydroxy-atorvastatin-lactone-glucuronide; 2-hydroxy-S-ibuprofen; 2-hydroxy S-ibuprofen-glucuronide; 2-Hydroxyphenylacetate; 2-Oxobutanoate; 2-Hydroxycarbamazepine; 2-Hydroxy Carbamazepine Glucuronide; 2-Hydroxymetronidazole; 2-Hydroxymetronidazole Glucuronide; (3,4-dihydroxyphenyl)acetate; L-dopa; 3-hydroxy S-ibuprofen; 3-hydroxy S-ibuprofen-glucuronide; 3-Hydroxyphenylacetate; 3-methoxy-acetaminophen; 3-Hydroxycarbamazepine; 3-Hydroxy Carbamazepine Glucuronide; 3-Hydroxydesloratadine; 3-Hydroxydesloratadine Glucuronide; 3-Hydroxy N-Desethylamiodarone (3-Hydroxy_MDEA) (M8); 3-Hydroxy N-Desethylamiodarone Glucuronide (3-Hydroxy_MDEA_Glc) (M15); 3-Hydroxymorphinan; 3-Hydroxymorphinan O-Glucuronide; 4-Aminobutanoate; 4-Aminobenzoate; 4-Dehydroxytempol; 4-Dehydroxytempol 1-O-Glucuronide; 4-OH-midazolam-glucuronide; (4-hydroxyphenyl)acetaldehyde; 4-Hydroxydiclofenac; 4-Hydroxydiclofenac Glucuronide; 4-Hydroxybenzyl Ketoprofen; 4-Hydroxybenzyl Ketoprofen Glucuronide; 4-Hydroxy Levamisole (M1); 4-Hydroxy Levamisole Glucuronide; 4-Hydroxymethamphetamine; 4-Hydroxymethamphetamine Glucuronide; 4-Hydroxypropanolol; 4-Hydroxypropranolol Glucuronide; 4-Hydroxytriazolam; 4-Hydroxy Triazolam Glucuronide; 4-Hydroxyvoriconazole; 4-Hydroxyvoriconazole Glucuronide; 4-OH-midazolam; 5-Aminosalicylic Acid (Mesalamine); 5-Fluorouracil; 5-Methyltetrahydrofolate; 5-Hydroxy-Sulfapyridine; 5-Hydroxy-Sulfapyridine-O-Glucuronide; 5-hydroxy-fluvastatin; 5-hydroxy-fluvastatin-glucuronide; 6-beta-OH-gliclazide; 6-beta-OH-gliclazide-glucuronide; 6-hydroxy-fluvastatin; 6-hydroxy-fluvastatin-glucuronide; 7-Aminoclonazepam; 7-beta-OH-gliclazide; 7-beta-OH-gliclazide-glucuronide; 7-Dehydrochenodeoxycholate; 3alpha,12alpha-Dihydroxy-7-oxo-5beta-cholanate; 7-hydroxy-Efavirenz; 7-hydroxy-Efavirenz Glucuronide; 8,14-Dihydroxyefavirenz; 8,14-Dihydroxyefavirenz Glucuronide; 8-hydroxy-Efavirenz; 8-hydroxy-Efavirenz Glucuronide; chenodeoxycholate; L-cysteate(1-); N-Hydroxylated Phenacetin; N-Hydroxylated Phenacetin Glucuronide; R-6-Hydroxywarfarin; R-6-Hydroxywarfarin Glucuronate; R-7-Hydroxywarfarin; R-7-Hydroxy Warfarin Glucuronate; R-8-Hydroxywarfarin; R-8-Hydroxywarfarin Glucuronate; S-4-Hydroxywarfarin; S-4-Hydroxywarfarin Glucuronate; S-6-Hydroxywarfarin; S-6-Hydroxywarfarin Glucuronate; Acetate; N-Acetyl-5-Aminosalicylic Acid; Acetyl 4-Aminobenzoylglycine; Acetyl 4-Aminobenzoylglycine Glucuronide; Acetaldehyde; N-acetyl-D-glucosamine; N-Acetylisoniazid; acetaminophen/ paracetamol; Acetaminophen Glucuronide; Acetaminophen glucuronide; Adenosine; Adenosylcobalamin; 2-Oxoglutarate; D-alanine; L-alanine; L-alanyl-L-aspartate; L-alanyl-L-glutamine; L-alanyl-L-glutamate; L-alanylglycine; L-alanyl-L-histidine; L-alanyl-L-leucine; L-alanyl-L-threonine; Allantoin; 4-Hydroxyalprazolam; 4-Hydroxyalprazolam Glucuronide; Alpha-Hydroxyalprazolam; Alpha-Hydroxyalprazolam Glucuronide; Desmethylalfentanil (AM14); Desmethylalfentanil Glucuronide (AM14 Glucuronide); AM1c (cyclosporine); AM1c-glucuronide (cyclosporine); N-(4-Hydroxyphenyl)Propanamide (AM5); N-(4-Hydroxyphenyl)Propanamide Glucuronide (AM5 Glucuronide); Desmethylnoralfentanil (AM6); Desmethylnoralfentanil Glucuronide (AM6 Glucuronide); Amiodarone; Carboxylamiodarone (M12); Carboxylamiodarone Glucuronide (M19); Amiodarone Glucuronide (M16); 4-Aminobenzoylglycine; 4-Aminobenzoylglycine Glucuronide; Oxidation Product Of M3 M6; Amantadine M6 Glucuronide; 7-Amino Nitrozepam; L-arabinose; Arbutin; L-arginine; L-asparagine; arsenite; arsenate; L-aspartate; atorvastatin-acid; atorvastatin-acyl-glucuronide / G2; atorvastatin-ether-glucuronide -G1; atorvastatin-lactone; atorvastatin-lactone-ether-glucuronide / G3; (Bis-(P-Hydroxyphenyl)-Pyridyl-2-Methane; Bis-(P-Hydroxy-Phenyl)-Pyridyl-2-Methane Glucuronide; BILR 355; BILR M10.

Boundary reactions, extracellular space, both ways: BILR M12; BILR M14; BILR M15; BILR M16; BILR M7; Bosentan; Bosentan Glucuronide; Biotin; butanesulfonate; benzoate; Benzoic Acid Glucuronide; Benzamide; calcium(2+); S-carboxy ibuprofen; S-carboxy ibuprofen glucuronide; Cob(I)alamin; Cob(II)alamin; Carbamazepine; Carbamazepine Glucuronide; Cadmium; CD6168; CD6168 Glucuronide; cellobiose; L-cysteinylglycine; Chloramphenicol; Chloramphenicol 3-Glucuronide; Choline; Cholate; Citrate; Chloride; Celecoxib; Carboxycelecoxib; Carboxycelecoxib Glucuronide; Celecoxib Glucuronide; Clopidogrel Carboxylic Acid; Clopidogrel Acyl-Beta-D-Glucuronide; Carbon dioxide; Co2+; L-Carnitine; cerivastatin-M1; cerivastatin-M23; cytosine; crotonobetaine; Cu2+; cerivastatin-M1-glucuronide; cerivastatin-M23-glucuronide; Cyanate; Cytidine; Clonazepam; Deaminated Amiodarone (M5); Deaminated Amiodarone Glucuronide (M14); 2-deoxyadenosine; Diclofenac; Diclofenac Acyl Glucuronide; deoxycholic acid; Deoxycytidine; Di-N-Desethylamiodarone (DDEA); Di-N-Desethylamiodarone Glucuronide Conjugate (DDEA_Glc); Desmethylastemizole; Desmethylastemozole Glucuronide; Gemcitabine; 2,2-Difluorodeoxyuridine; glycochenodeoxycholate; Deoxyguanosine; 5,6-Dihydro-5-fluorouracil; 2,3-dihydroxicinnamic acid; 3-(2,3-Dihydroxyphenyl)propanoate; Digoxin; Digoxin 16-Glucuronide; Deoxyinosine; Deleobuvir; Deleobuvir Glucuronide; Dimethylamine; Dimethyl sulfide; Dimethyl sulfoxide; 5-O-Desmethyl Donepezil; 6-O-Desmethyldonepezil; Donepezil Metabolite M11; Donepezil Metabolite M12; Donepezil Metabolite M13; Donepezil Metabolite M14; Donepezil Metabolite M9; Etravarine Dihydroxylated (M4, M5, M6); Etravarine Dihydroxylated Glucuronide; Dihydroxyvoriconazole; Dihydroxyvoriconazole Glucuronide; Dopamine; 2-deoxy-D-ribose; Deoxyuridine; Dextrorphan; Dextrorphan O-Glucuronide; Efavirenz; Efavirenz Glucuronide; Eltrombopag; Eltrombopag Glucuronide (M2); Eltrombopag M3 (Glucuronide Conjugate); Eltrombopag M4 (Glucuronide Conjugate); Estradiol c; 17beta-estradiol 3-glucosiduronic acid; Estriol c; 16-Glucuronide-estriol; Estrone cytosol; estrone 3-glucosiduronic acid; Ethanolamine; ethanesulfonate; Ethanol; Ezetimibe; Ezetimibe Glucuronide; formaldehyde; 5-Fluorocytosine; Fe2+; Fe3+; Ferrichrome; Folate; Formate; D-Fructose; D-Fructuronate; L-Fucose 1-phosphate; Fumarate; fluvastatin; fluvstatin-glucuronide; des-isopropyl-dihydro-fluvastatin-tetranor; des-isopropyl-dihydro-fluvastatin-tetranor-glucuronide; D-Glucose 6-phosphate; D-Galactose; D-Galactarate; D-Galactonate; galactitol; D-Galacturonate; D-Glucosamine; gamma-butyrobetaine; glycocholate; glucuronide-conjugate of 3-methoxy-acetaminophen; D-glucose; D-gluconate; D-glucarate(2-); D-glucuronate; L-glutamine; Galantamine; Galantamine Glucuronide; L-glutamate; Glycine; Glycyl-L-asparagine; Glycyl-L-aspartate; glycine betaine; Glycerol; Glycerol 3-phosphate; glycolate; Gly-Cys; Glycyl-L-glutamine.

Boundary reactions, extracellular space, both ways: Glycyl-L-glutamate; Glycylleucine; Glycyl-L-methionine; Glycylphenylalanine; Glycylproline; Glycyl-L-tyrosine; Gemfibrozil; Gemfibrozil 1-O-Beta-Glucuronide; Gemfibrozil M1 (4-Ring Hydroxylated Metabolite); Gemfibrozil M2 (Benzyl Alcohol Metabolite); Gemfibrozil M3 (Benzoic Acid Metabolite); M3 Glucuronide; M2 Glucuronide; M1 Glucuronide; Guanosine; glucuronide-thiomethyl-acetaminophen conjugate; proton; Hydrogen; Water; Hexadecanoate (n-C16:0); hexanesulfonate; Hg2+; L-histidine; Hesperetin; Hesperetin 3,7-Diglucuronide; Hesperetin 3-O-Glucuronide (Aglycone Of Hesperidin); Hesperetin 3-O-Sulfate; Hesperetin 3-O-Glucuronide 7-Sulfate; Hesperetin 7-O-Glucuronide (Aglycone Of Hesperidin); Hesperetin 7-O-Sulfate; Hesperetin 7-O-Glucuronide 3-Sulfate; Hypoxanthine; ibuprofen-S; ibuprofen acyl glucuronide; L-Idonate; L-isoleucine; Indomethacin; Indomethacin Glucuronide; indole-3-acetate; Indole; Inosine; Indinavir; Indanyl Glucuronide M1; Isethionic acid; Isoniazid; Isosorbide 5-Mononitrate; Isosorbide 5-Mononitrate 2-Beta-D-Glucuronide; potassium; Ketoprofen (2-(3-Benzoylphenyl)Propionic Acid); Ketoprofen Glucuronide; D-lactate; L-lactate; Lactulose; Lactose; L-leucine; Losartan-E3174/ losartan-M6; Losartan; Losartan-N1-glucuronide; Losartan-M4 (glucuronide derivative); Losartan-N2-glucuronide / Losartan-M7; L-lysine; L-malate; Maltose; Maltohexaose; maltotriose; D-Mannose; D-Mannose 6-phosphate; mannotriose (beta-1,4); Midazolam; Midazolam Glucuronide; Midazolam-Glucuronide; Melibiose; methanol; D-Methionine; L-methionine; L-methionyl-L-alanine; L-methionine-R-sulfoxide; L-Methionine Sulfoxide; magnesium; Misonidazole; Misonidazole Glucuronide; Mn2+; D-Mannitol; 3-(n-Morpholino)Propanesulfonic Acid; Menaquinone 7; Menaquinone 8; Morphine; Morphine 3-Glucuronide; Morphine 6-Glucuronide; methanesulfonate; Metronidazole; Metronidazole Beta-D-Glucuronide; Sodium; Nicotinate; Nicotinamide; Nitrosochloramphenicol; Ammonium; NMN; Nitrite; Nitrate; Nisoldipine (M5); Nisoldipine (M5) Glucuronide; Norverapamil; Norverapamil Glucuronide; Nitrazepam, Benzalin, Neozepam; O2; octadecanoate (n-C18:0); O-Desmethylepigalantamine; O-Desmethylepigalantamine Glucuronide; O-Desmethylgalantamine; O-Desmethylgalantamine Glucuronide; Etravarine Monohydroxylated (M1, M2, M3); Etravarine Monohydroxylated Glucuronide (M7); P-Hydroxyphenobarbital; Phenobarbital O-Glucuronide; Ornithine; oxalate(2-); phenylacetate; Lead; p-Cresol; L-phenylalanine; Protoheme; p-hydroxyphenylpropionic acid; 3-(3-Hydroxyphenyl)Propionate Glucuronide; Phenacetin Glucuronide; hydrogenphosphate; Pimelate; (R)-Pantothenate; Propionate; Diphosphate; Phenylpropanoate; L-proline; Probenecid; Probenecid Acyl Beta-D-Glucuronide; Prontosil; Prontosil Glucuronide; Propranolol; Propranolol Glucuronide; Paroxetine Mi; Paroxetine Mii; Paroxetine Mii Glucuronide; Paroxetine Mi Glucuronide; Putrescine; pitavastatin; pitavastatin-glucuronide; pravastatin; pravastatin glucuronide; Pyridoxamine; Pyridoxal; Pyridoxine.

Boundary reactions, extracellular space, both ways: R406; Lactam N-Glucuronide Of R406; R529; Glucuronide R529; R788 (Fostamatinib); Regorafenib; regorafenib-N-ß-glucuronide; Repaglinide; Repaglinide Acyl-Beta-D-Glucuronide; D-ribose; Riboflavin; L-Rhamnose; SKF 104557 (N-Despropyl Ropinirole); SKF 104557 Carbamyl Glucuronide; SKF 96990; SKF 96990 Glucuronide; Hydroxy Ropinirole; SKF 89124 Glucuronide; rosuvastatin; rosuvastatin-glucuronide; Salicin; Sb-611855 (Intermediate Of M3); Sb_Y (Intermediate Of M4); D-glucitol; SCH 488128; SCH 57871; SCH 57871 Glucuronide; selenate; selenite; D-serine; L-serine; Nw 1689 (N-Dealkylated Safinamide); Nw 1689 Acyl Glucuronide; Sulfathiazole; Sulfathiazole Glucuronide; Siroheme; simvastatin-acyl-glucuronide; 2-Sulfamoylacetylphenol; 2-Sulfamoylacetylphenol Glucuronide; simvastatin dihydroxy acid form; SN-38; SN38 glucuronide; sulfate; Spermidine; Sulfinpyrazone; Sulfinpyrazone Glucuronide; Sulfinpyrazone Sulfone; Sulfinpyrazone Sulfone Glucuronide; Sitagliptin; Sitagliptin M3 (Ether Glucuronide Conjugate Of A Hydroxylated Derivative); Sitagliptin M4 (N-Carbomyl Glucuronide Conjugate); Stachyose; Succinate; Sucrose; sulfoacetate; D-Tagaturonate; N-(2-Methyl-3-Chlorophenyl)-Anthranilic Acid; Taurine; taurocholate; taurochenodeoxycholate; Taurodeoxycholic acid; Troglitazone; Troglitazone Glucuronide; 5,6,7,8-Tetrahydrofolate; Thiamin; L-threonine; thiomethyl-sulphoxide-conjugate-acetaminophen; Thymidine; Tolfenamic Acid; Tolfenamic Acid 1A; Tolfenamic Acid 1B; Tolfenamic Acid 1X; Tolfenamic Acid 2; Tolfenamic Acid 2A; Tolfenamic Acid 3; Tolfenamic Acid 4; N-(2-Hydroxymethyl-3-Chlorophenyl)-Anthranilic Acid; N-(2-Hydroxymethyl-3-Chloro-4-Hydroxyphenyl)-Anthranilic Acid; N-(2-Formyl-3-Chlorophenyl) Anthranilic Acid; N-(2-Methyl-3- Chloro-4-Hydroxyphenyl)-Anthranilic Acid; Tolfenamic Acid M4A; N-(2-Methyl-3-Chloro-5-Hydroxyphenyl)-Anthranilic Acid; Tolfenamic Acid M5A; Tolfenamic Acid M5B; N-(2-Carboxy-3-Chlorophenyl)-Anthranilic Acid; N-(2-Methyl-3-Chloro-4-Metoxyphenyl)-Anthranilic Acid; Telmisartan; Telmisartan Glucuronide; trimethylamine; thiomethyl-conjugate-acetaminophen; Trimethylamine N-oxide; Tolcapone; Tolcapone N-Acetyl Amino Metabolite; Tolcapone N-Acetyl Amino Glucuronide; Tolcapone Amine Derivative; Tolcapone Amine Glucuronide; Tolcapone 3-Beta-D-Glucuronide; Tempol 1-O-Glucuronide And 4-O-Glucoside; Tempol 4-O-Glucoside; Tempol 4-O-Glucuronide; Tempol Hydroxylamine; Trehalose; L-tryptophan; thiomethyl-sulphoxide-acetaminophen-glucuronide; thiosulfate(2-); tetradecanoate (n-C14:0); L-tyrosine; uracil; Uridine; L-valine; Xanthine; aldehydo-D-xylose; Zinc.

Subsystem: Exchange/demand reaction